A KEGG organism pathway
Organism: Ralstonia mannitolilytica (Prokaryotes > Bacteria > Betaproteobacteria > Ralstonia)
Derived from the reference map by orthology, which does not show that the pathway is active here.
Only part of this genome's gene assignments is listed here. (part 1 of 2)

[Reaction sequence 1 (genes listed for only part of it)]
1) L-Glutamate => L-Glutamyl-tRNA(Glu). tRNA(Glu) + L-Glutamate + ATP <=> L-Glutamyl-tRNA(Glu) + Diphosphate + AMP (R05578, EC 6.1.1.17). Catalysed by glutamyl-tRNA synthetase: TK49_09990.
2) L-Glutamyl-tRNA(Glu) => (S)-4-Amino-5-oxopentanoate. L-Glutamyl-tRNA(Glu) + NADPH + H+ <=> (S)-4-Amino-5-oxopentanoate + tRNA(Glu) + NADP+ (R04109, EC 1.2.1.70). Catalysed by glutamyl-tRNA reductase: TK49_00145.
3) (S)-4-Amino-5-oxopentanoate => 5-Aminolevulinate. 5-Aminolevulinate <=> (S)-4-Amino-5-oxopentanoate (R02272, EC 5.4.3.8). Catalysed by glutamate-1-semialdehyde 2,1-aminomutase: TK49_07385.
4) 5-Aminolevulinate => Porphobilinogen. 2 5-Aminolevulinate <=> Porphobilinogen + 2 H2O (R00036, EC 4.2.1.24). Catalysed by porphobilinogen synthase: TK49_00585.
5) Porphobilinogen => Hydroxymethylbilane. 4 Porphobilinogen + H2O <=> Hydroxymethylbilane + 4 Ammonia (R00084, EC 2.5.1.61). Catalysed by hydroxymethylbilane synthase: TK49_15070.
6) Hydroxymethylbilane => Uroporphyrinogen III. Hydroxymethylbilane <=> Uroporphyrinogen III + H2O (R03165, EC 4.2.1.75). Catalysed by uroporphyrinogen III methyltransferase / synthase: TK49_15065.
7) Uroporphyrinogen III => Coproporphyrinogen III. Uroporphyrinogen III <=> Coproporphyrinogen III + 4 CO2 (R03197, EC 4.1.1.37). Catalysed by uroporphyrinogen decarboxylase: TK49_02315.
8) Coproporphyrinogen III => Protoporphyrinogen IX. Coproporphyrinogen III + Oxygen <=> Protoporphyrinogen IX + 2 CO2 + 2 H2O (R03220, EC 1.3.3.3). Catalysed by coproporphyrinogen III oxidase: TK49_14360. Alternatively: Coproporphyrinogen III + 2 S-Adenosyl-L-methionine <=> Protoporphyrinogen IX + 2 CO2 + 2 L-Methionine + 2 5'-Deoxyadenosine (R06895, EC 1.3.98.3). Catalysed by oxygen-independent coproporphyrinogen III oxidase: TK49_02205.
9) Protoporphyrinogen IX => Protoporphyrin. Reaction R03222 or R09489 or R12605.
10) Protoporphyrin => Heme. Protoporphyrin + Fe2+ <=> Heme + 2 H+ (R00310, EC 4.98.1.1). Catalysed by protoporphyrin/coproporphyrin ferrochelatase: TK49_16170.

[Reaction sequence 2]
1) Cob(II)yrinate a,c diamide => Adenosyl cobyrinate a,c diamide. 2 ATP + 2 Cob(II)yrinate a,c diamide + [Reduced NADPH---hemoprotein reductase] <=> 2 Triphosphate + 2 Adenosyl cobyrinate a,c diamide + [Oxidized NADPH---hemoprotein reductase] (R12184, EC 2.5.1.17). Catalysed by cob(I)alamin adenosyltransferase: TK49_16280; cob(I)alamin adenosyltransferase: TK49_15285.
2) Adenosyl cobyrinate a,c diamide => Adenosyl cobyrinate hexaamide. Adenosyl cobyrinate a,c diamide + 4 L-Glutamine + 4 ATP + 4 H2O <=> Adenosyl cobyrinate hexaamide + 4 L-Glutamate + 4 Orthophosphate + 4 ADP (R05225, EC 6.3.5.10). Catalysed by adenosylcobyric acid synthase: TK49_15245.
3) Adenosyl cobyrinate hexaamide => Adenosyl cobinamide. ATP + Adenosyl cobyrinate hexaamide + (R)-1-Aminopropan-2-ol <=> ADP + Orthophosphate + Adenosyl cobinamide (R07302, EC 6.3.1.10). Catalysed by cobalamin biosynthesis protein CobC: TK49_15260; adenosylcobinamide-phosphate synthase: TK49_08960, TK49_15255.
4) Adenosyl cobinamide => Adenosyl cobinamide phosphate. Adenosyl cobinamide + ATP <=> Adenosyl cobinamide phosphate + ADP (R05221, EC 2.7.1.156). Catalysed by adenosylcobinamide kinase / adenosylcobinamide-phosphate guanylyltransferase: TK49_15250. Alternatively: Adenosyl cobinamide + GTP <=> Adenosyl cobinamide phosphate + GDP (R06558, EC 2.7.1.156). Catalysed by adenosylcobinamide kinase / adenosylcobinamide-phosphate guanylyltransferase: TK49_15250.
- Alternative to steps 3-4: Adenosyl cobyrinate hexaamide => Adenosyl cobinamide phosphate. Adenosyl cobyrinate hexaamide + D-1-Aminopropan-2-ol O-phosphate + ATP <=> Adenosyl cobinamide phosphate + ADP + Orthophosphate (R06529, EC 6.3.1.10). Catalysed by cobalamin biosynthesis protein CobC: TK49_15260; adenosylcobinamide-phosphate synthase: TK49_08960, TK49_15255.
5) Adenosyl cobinamide phosphate => Adenosine-GDP-cobinamide. Adenosyl cobinamide phosphate + GTP <=> Adenosine-GDP-cobinamide + Diphosphate (R05222, EC 2.7.7.62). Catalysed by adenosylcobinamide kinase / adenosylcobinamide-phosphate guanylyltransferase: TK49_15250.
6) New starting compound: Dimethylbenzimidazole => N1-(5-Phospho-alpha-D-ribosyl)-5,6-dimethylbenzimidazole. Nicotinate D-ribonucleotide + Dimethylbenzimidazole <=> Nicotinate + N1-(5-Phospho-alpha-D-ribosyl)-5,6-dimethylbenzimidazole + H+ (R04148, EC 2.4.2.21). Catalysed by nicotinate-nucleotide--dimethylbenzimidazole phosphoribosyltransferase: TK49_15280.
7) N1-(5-Phospho-alpha-D-ribosyl)-5,6-dimethylbenzimidazole => alpha-Ribazole. N1-(5-Phospho-alpha-D-ribosyl)-5,6-dimethylbenzimidazole + H2O <=> alpha-Ribazole + Orthophosphate (R04594, EC 3.1.3.73). Catalysed by alpha-ribazole phosphatase: TK49_15270.
8) Adenosine-GDP-cobinamide + alpha-Ribazole => Cobamide coenzyme. Cobamide coenzyme + GMP <=> Adenosine-GDP-cobinamide + alpha-Ribazole (R05223, EC 2.7.8.26). Catalysed by adenosylcobinamide-GDP ribazoletransferase: TK49_15275.

[Reaction sequence 3 (genes listed for only part of it)]
1) GTP => Formamidopyrimidine nucleoside triphosphate. GTP + H2O <=> Formamidopyrimidine nucleoside triphosphate (R00428, EC 3.5.4.16). Catalysed by GTP cyclohydrolase IA: TK49_19465; GTP cyclohydrolase IB: TK49_14550.
2) Formamidopyrimidine nucleoside triphosphate => 2,5-Diaminopyrimidine nucleoside triphosphate. Formamidopyrimidine nucleoside triphosphate + H2O <=> 2,5-Diaminopyrimidine nucleoside triphosphate + Formate (R05046, EC 3.5.4.16). Catalysed by GTP cyclohydrolase IA: TK49_19465; GTP cyclohydrolase IB: TK49_14550.
3) 2,5-Diaminopyrimidine nucleoside triphosphate <=> 2,5-Diamino-6-(5'-triphosphoryl-3',4'-trihydroxy-2'-oxopentyl)-amino-4-oxopyrimidine (R05048, EC 3.5.4.16). Catalysed by GTP cyclohydrolase IA: TK49_19465; GTP cyclohydrolase IB: TK49_14550.
4) 2,5-Diamino-6-(5'-triphosphoryl-3',4'-trihydroxy-2'-oxopentyl)-amino-4-oxopyrimidine => 7,8-Dihydroneopterin 3'-triphosphate. 7,8-Dihydroneopterin 3'-triphosphate + H2O <=> 2,5-Diamino-6-(5'-triphosphoryl-3',4'-trihydroxy-2'-oxopentyl)-amino-4-oxopyrimidine (R04639, EC 3.5.4.16). Catalysed by GTP cyclohydrolase IA: TK49_19465; GTP cyclohydrolase IB: TK49_14550.
5) 7,8-Dihydroneopterin 3'-triphosphate => Dihydroneopterin phosphate. 7,8-Dihydroneopterin 3'-triphosphate + H2O <=> Dihydroneopterin phosphate + Diphosphate (R04638, EC 3.6.1.67). Catalysed by dihydroneopterin triphosphate diphosphatase: TK49_05410.
6) Dihydroneopterin phosphate => 7,8-Dihydroneopterin. Reaction R04621.
- Alternative to steps 5-6: 7,8-Dihydroneopterin 3'-triphosphate => 7,8-Dihydroneopterin. 7,8-Dihydroneopterin 3'-triphosphate + 3 H2O <=> 7,8-Dihydroneopterin + 3 Orthophosphate (R04620, EC 3.1.3.1). Catalysed by alkaline phosphatase: TK49_03045, TK49_03050; alkaline phosphatase D: TK49_08905.
7) 7,8-Dihydroneopterin => 6-(Hydroxymethyl)-7,8-dihydropterin. 7,8-Dihydroneopterin <=> Glycolaldehyde + 6-(Hydroxymethyl)-7,8-dihydropterin (R03504, EC 4.1.2.25). Catalysed by 7,8-dihydroneopterin aldolase/epimerase/oxygenase: TK49_03855.
8) 6-(Hydroxymethyl)-7,8-dihydropterin => 6-Hydroxymethyl-7,8-dihydropterin diphosphate. ATP + 6-(Hydroxymethyl)-7,8-dihydropterin <=> AMP + 6-Hydroxymethyl-7,8-dihydropterin diphosphate (R03503, EC 2.7.6.3). Catalysed by 2-amino-4-hydroxy-6-hydroxymethyldihydropteridine diphosphokinase: TK49_16100.
9) From the product of step 7: 6-(Hydroxymethyl)-7,8-dihydropterin => Dihydropteroate. 6-(Hydroxymethyl)-7,8-dihydropterin + 4-Aminobenzoate <=> Dihydropteroate + H2O (R03066, EC 2.5.1.15). Catalysed by dihydropteroate synthase: TK49_13135.
10) From the product of step 8: 6-Hydroxymethyl-7,8-dihydropterin diphosphate => Dihydropteroate. 6-Hydroxymethyl-7,8-dihydropterin diphosphate + 4-Aminobenzoate <=> Diphosphate + Dihydropteroate (R03067, EC 2.5.1.15). Catalysed by dihydropteroate synthase: TK49_13135.
11) Dihydropteroate => Dihydrofolate. ATP + Dihydropteroate + L-Glutamate <=> ADP + Orthophosphate + Dihydrofolate (R02237, EC 6.3.2.12, 6.3.2.17). Catalysed by dihydrofolate synthase / folylpolyglutamate synthase: TK49_13535.
12) Dihydrofolate <=> Tetrahydrofolate. Tetrahydrofolate + NAD+ <=> Dihydrofolate + NADH + H+ (R00936, EC 1.5.1.3). Catalysed by dihydrofolate reductase: TK49_09000. Alternatively: Tetrahydrofolate + NADP+ <=> Dihydrofolate + NADPH + H+ (R00939, EC 1.5.1.3). Catalysed by dihydrofolate reductase: TK49_09000.

[Reaction sequence 4]
1) L-Aspartate => Iminoaspartate. L-Aspartate + Oxygen <=> Iminoaspartate + Hydrogen peroxide (R00481, EC 1.4.3.16). Catalysed by L-aspartate oxidase: TK49_15530. Alternatively: L-Aspartate + NAD+ <=> Iminoaspartate + NADH + H+ (R07410, EC 1.4.1.21). Catalysed by aspartate dehydrogenase: TK49_17095. Alternatively: L-Aspartate + NADP+ <=> Iminoaspartate + NADPH + H+ (R07407, EC 1.4.1.21). Catalysed by aspartate dehydrogenase: TK49_17095.
2) Iminoaspartate => Quinolinate. Quinolinate + 2 H2O + Orthophosphate <=> Iminoaspartate + Glycerone phosphate (R04292, EC 2.5.1.72). Catalysed by quinolinate synthase: TK49_15540.
3) Quinolinate => Nicotinate D-ribonucleotide. Nicotinate D-ribonucleotide + Diphosphate + CO2 <=> Quinolinate + 5-Phospho-alpha-D-ribose 1-diphosphate (R03348, EC 2.4.2.19). Catalysed by nicotinate-nucleotide pyrophosphorylase (carboxylating): TK49_15535.
4) Nicotinate D-ribonucleotide => Deamino-NAD+. ATP + Nicotinate D-ribonucleotide <=> Diphosphate + Deamino-NAD+ (R03005, EC 2.7.7.18). Catalysed by nicotinate-nucleotide adenylyltransferase: TK49_14365.
5) Deamino-NAD+ => NAD+. ATP + Deamino-NAD+ + L-Glutamine + H2O <=> AMP + Diphosphate + NAD+ + L-Glutamate (R00257, EC 6.3.5.1). Catalysed by NAD+ synthase (glutamine-hydrolysing): TK49_15010.

[Reaction sequence 5]
1) UMP <=> UDP. ATP + UMP <=> ADP + UDP (R00158, EC 2.7.4.22). Catalysed by uridylate kinase: TK49_11165.
2) UDP <=> UTP. ATP + UDP <=> ADP + UTP (R00156, EC 2.7.4.6). Catalysed by nucleoside-diphosphate kinase: TK49_10165.
3) UTP => CTP. ATP + UTP + Ammonia <=> ADP + Orthophosphate + CTP (R00571, EC 6.3.4.2). Catalysed by CTP synthase: pyrG (TK49_09750). Alternatively: ATP + UTP + L-Glutamine + H2O <=> ADP + Orthophosphate + CTP + L-Glutamate (R00573, EC 6.3.4.2). Catalysed by CTP synthase: pyrG.
4) CTP <=> CDP. ATP + CDP <=> ADP + CTP (R00570, EC 2.7.4.6). Catalysed by nucleoside-diphosphate kinase: TK49_10165.

[Reaction sequence 6]
1) L-Valine <=> 3-Methyl-2-oxobutanoic acid. L-Valine + 2-Oxoglutarate <=> 3-Methyl-2-oxobutanoic acid + L-Glutamate (R01214, EC 2.6.1.42). Catalysed by branched-chain amino acid aminotransferase: TK49_20980.
2) 3-Methyl-2-oxobutanoic acid => 2-Dehydropantoate. 5,10-Methylenetetrahydrofolate + 3-Methyl-2-oxobutanoic acid + H2O <=> Tetrahydrofolate + 2-Dehydropantoate (R01226, EC 2.1.2.11). Catalysed by 3-methyl-2-oxobutanoate hydroxymethyltransferase: panB (TK49_16110).
3) 2-Dehydropantoate => (R)-Pantoate. (R)-Pantoate + NADP+ <=> 2-Dehydropantoate + NADPH + H+ (R02472, EC 1.1.1.169). Catalysed by 2-dehydropantoate 2-reductase: TK49_02630, TK49_03905, TK49_14395.
4) New starting compound: L-Aspartate => beta-Alanine. L-Aspartate <=> beta-Alanine + CO2 (R00489, EC 4.1.1.11). Catalysed by aspartate 1-decarboxylase: TK49_05925.
5) (R)-Pantoate + beta-Alanine => Pantothenate. ATP + (R)-Pantoate + beta-Alanine <=> AMP + Diphosphate + Pantothenate (R02473, EC 6.3.2.1). Catalysed by pantoate--beta-alanine ligase: TK49_15235.

[Reaction sequence 7]
1) Pantothenate => D-4'-Phosphopantothenate. ATP + Pantothenate <=> ADP + D-4'-Phosphopantothenate (R03018, EC 2.7.1.33). Catalysed by type III pantothenate kinase: TK49_04600.
2) D-4'-Phosphopantothenate => (R)-4'-Phosphopantothenoyl-L-cysteine. CTP + D-4'-Phosphopantothenate + L-Cysteine <=> CMP + Diphosphate + (R)-4'-Phosphopantothenoyl-L-cysteine (R04231, EC 6.3.2.5). Catalysed by phosphopantothenoylcysteine decarboxylase / phosphopantothenate---cysteine ligase: TK49_15600.
3) (R)-4'-Phosphopantothenoyl-L-cysteine => Pantetheine 4'-phosphate. (R)-4'-Phosphopantothenoyl-L-cysteine <=> Pantetheine 4'-phosphate + CO2 (R03269, EC 4.1.1.36). Catalysed by phosphopantothenoylcysteine decarboxylase / phosphopantothenate---cysteine ligase: TK49_15600.
4) Pantetheine 4'-phosphate => Dephospho-CoA. ATP + Pantetheine 4'-phosphate <=> Diphosphate + Dephospho-CoA (R03035, EC 2.7.7.3). Catalysed by pantetheine-phosphate adenylyltransferase: TK49_05005.
5) Dephospho-CoA => CoA. ATP + Dephospho-CoA <=> ADP + CoA (R00130, EC 2.7.1.24). Catalysed by dephospho-CoA kinase: TK49_06260.

[Reaction sequence 8]
1) Pimeloyl-[acyl-carrier protein] => 8-Amino-7-oxononanoate. Pimeloyl-[acyl-carrier protein] + L-Alanine <=> 8-Amino-7-oxononanoate + Acyl-carrier protein + CO2 (R10124, EC 2.3.1.47). Catalysed by 8-amino-7-oxononanoate synthase: TK49_11650.
2) New starting compound: Pimeloyl-CoA => 8-Amino-7-oxononanoate. Pimeloyl-CoA + L-Alanine <=> 8-Amino-7-oxononanoate + CoA + CO2 (R03210, EC 2.3.1.47). Catalysed by 8-amino-7-oxononanoate synthase: TK49_11650.
3) 8-Amino-7-oxononanoate => 7,8-Diaminononanoate. S-Adenosyl-L-methionine + 8-Amino-7-oxononanoate <=> S-Adenosyl-4-methylthio-2-oxobutanoate + 7,8-Diaminononanoate (R03231, EC 2.6.1.62). Catalysed by adenosylmethionine---8-amino-7-oxononanoate aminotransferase: TK49_11655.
4) 7,8-Diaminononanoate => Dethiobiotin. ATP + 7,8-Diaminononanoate + CO2 <=> ADP + Orthophosphate + Dethiobiotin (R03182, EC 6.3.3.3). Catalysed by dethiobiotin synthetase: TK49_11645.
5) Dethiobiotin => Biotin. Dethiobiotin + Sulfur donor + 2 S-Adenosyl-L-methionine + 2 e- + 2 H+ <=> Biotin + 2 L-Methionine + 2 5'-Deoxyadenosine (R01078, EC 2.8.1.6). Catalysed by biotin synthase: TK49_04360.

[Reaction sequence 9]
1) GTP => (8S)-3',8-Cyclo-7,8-dihydroguanosine 5'-triphosphate. GTP + S-Adenosyl-L-methionine + Reduced acceptor <=> (8S)-3',8-Cyclo-7,8-dihydroguanosine 5'-triphosphate + 5'-Deoxyadenosine + L-Methionine + Acceptor (R09394, EC 4.1.99.22). Catalysed by GTP 3',8-cyclase: TK49_09425.
2) (8S)-3',8-Cyclo-7,8-dihydroguanosine 5'-triphosphate => Precursor Z. (8S)-3',8-Cyclo-7,8-dihydroguanosine 5'-triphosphate + H2O <=> Precursor Z + Diphosphate (R11372, EC 4.6.1.17). Catalysed by cyclic pyranopterin monophosphate synthase: moaC (TK49_06920).
3) Precursor Z => Molybdopterin. Precursor Z + 2 Thiocarboxy-[sulfur-carrier protein] <=> Molybdopterin + 2 Sulfur-carrier protein (R09395, EC 2.8.1.12). Catalysed by molybdopterin synthase catalytic subunit: TK49_10810.
4) Molybdopterin => Adenylated molybdopterin. ATP + Molybdopterin <=> Diphosphate + Adenylated molybdopterin (R09726, EC 2.7.7.75). Catalysed by molybdopterin adenylyltransferase: TK49_08985.
5) Adenylated molybdopterin => Molybdoenzyme molybdenum cofactor. Adenylated molybdopterin + Molybdate <=> Molybdoenzyme molybdenum cofactor + AMP + H2O (R09735, EC 2.10.1.1). Catalysed by molybdopterin molybdotransferase: TK49_09415, TK49_10800.

[Reaction sequence 10]
1) IMP => N6-(1,2-Dicarboxyethyl)-AMP. GTP + IMP + L-Aspartate <=> GDP + Orthophosphate + N6-(1,2-Dicarboxyethyl)-AMP (R01135, EC 6.3.4.4). Catalysed by adenylosuccinate synthase: TK49_10240.
2) N6-(1,2-Dicarboxyethyl)-AMP => AMP. N6-(1,2-Dicarboxyethyl)-AMP <=> Fumarate + AMP (R01083, EC 4.3.2.2). Catalysed by adenylosuccinate lyase: TK49_05965.
3) AMP => ADP. ATP + AMP <=> 2 ADP (R00127, EC 2.7.4.3). Catalysed by adenylate kinase: TK49_15905.
4) ADP => ATP. ATP + NDP <=> ADP + Nucleoside triphosphate (R00331, EC 2.7.4.6). Catalysed by nucleoside-diphosphate kinase: TK49_10165.

[Reaction sequence 11]
1) Octanoyl-[acp] => [Lipoyl-carrier protein E2]-N6-octanoyl-L-lysine. Octanoyl-[acp] + Lipoyl-carrier protein E2 <=> [Lipoyl-carrier protein E2]-N6-octanoyl-L-lysine + Acyl-carrier protein (R12427, EC 2.3.1.181). Catalysed by lipoyl(octanoyl) transferase: TK49_04655.
2) [Lipoyl-carrier protein E2]-N6-octanoyl-L-lysine => Enzyme N6-(dihydrolipoyl)lysine. [Lipoyl-carrier protein E2]-N6-octanoyl-L-lysine + [Fe-S] cluster scaffold protein carrying a [4Fe-4S]2+ cluster + 2 S-Adenosyl-L-methionine + 2 Reduced [2Fe-2S] ferredoxin + 8 H+ <=> Enzyme N6-(dihydrolipoyl)lysine + [Fe-S] cluster scaffold protein + 2 Hydrogen sulfide + 4 Fe2+ + 2 L-Methionine + 2 5'-Deoxyadenosine + 2 Oxidized [2Fe-2S] ferredoxin (R12423, EC 2.8.1.8). Catalysed by lipoyl synthase: TK49_04650.
3) From the substrate of step 1: Octanoyl-[acp] => [Glycine cleavage system H]-N6-octanoyl-L-lysine. Octanoyl-[acp] + Glycine cleavage system H <=> [Glycine cleavage system H]-N6-octanoyl-L-lysine + Acyl-carrier protein (R12428, EC 2.3.1.181). Catalysed by lipoyl(octanoyl) transferase: TK49_04655.
4) [Glycine cleavage system H]-N6-octanoyl-L-lysine => Dihydrolipoylprotein. [Glycine cleavage system H]-N6-octanoyl-L-lysine + [Fe-S] cluster scaffold protein carrying a [4Fe-4S]2+ cluster + 2 S-Adenosyl-L-methionine + 2 Reduced [2Fe-2S] ferredoxin + 8 H+ <=> Dihydrolipoylprotein + [Fe-S] cluster scaffold protein + 2 Hydrogen sulfide + 4 Fe2+ + 2 L-Methionine + 2 5'-Deoxyadenosine + 2 Oxidized [2Fe-2S] ferredoxin (R12424, EC 2.8.1.8). Catalysed by lipoyl synthase: TK49_04650.

[Reaction sequence 12]
1) L-Glutamate => gamma-L-Glutamyl-L-cysteine. ATP + L-Glutamate + L-Cysteine <=> ADP + Orthophosphate + gamma-L-Glutamyl-L-cysteine (R00894, EC 6.3.2.2). Catalysed by glutamate---cysteine ligase: TK49_04755.
2) gamma-L-Glutamyl-L-cysteine => Glutathione. ATP + gamma-L-Glutamyl-L-cysteine + Glycine <=> ADP + Orthophosphate + Glutathione (R00497, EC 6.3.2.3). Catalysed by glutathione synthase: TK49_04760.

[Reaction sequence 13]
1) Malonyl-[acyl-carrier protein] => Malonyl-[acp] methyl ester. S-Adenosyl-L-methionine + Malonyl-[acyl-carrier protein] <=> S-Adenosyl-L-homocysteine + Malonyl-[acp] methyl ester (R09543, EC 2.1.1.197). Catalysed by malonyl-CoA O-methyltransferase: TK49_04835.
2) Malonyl-[acp] methyl ester => 3-Ketoglutaryl-[acp] methyl ester. Malonyl-[acp] methyl ester + Malonyl-[acyl-carrier protein] <=> 3-Ketoglutaryl-[acp] methyl ester + CO2 + Acyl-carrier protein (R10115, EC 2.3.1.179, 2.3.1.41). Catalysed by 3-oxoacyl-[acyl-carrier-protein] synthase I: TK49_05195, TK49_18050, TK49_18070; 3-oxoacyl-[acyl-carrier-protein] synthase II: TK49_09500, TK49_18065.
3) 3-Ketoglutaryl-[acp] methyl ester => 3-Hydroxyglutaryl-[acp] methyl ester. 3-Ketoglutaryl-[acp] methyl ester + NADPH + H+ <=> 3-Hydroxyglutaryl-[acp] methyl ester + NADP+ (R10116, EC 1.1.1.100). Catalysed by 3-oxoacyl-[acyl-carrier protein] reductase: fabG (TK49_05785), fabG (TK49_09490), TK49_14325, fabG (TK49_15040), fabG (TK49_18060), TK49_18355.
4) 3-Hydroxyglutaryl-[acp] methyl ester => Enoylglutaryl-[acp] methyl ester. 3-Hydroxyglutaryl-[acp] methyl ester <=> Enoylglutaryl-[acp] methyl ester + H2O (R10117, EC 4.2.1.59). Catalysed by 3-hydroxyacyl-[acyl-carrier-protein] dehydratase: fabZ (TK49_11210).
5) Enoylglutaryl-[acp] methyl ester => Glutaryl-[acp] methyl ester. Enoylglutaryl-[acp] methyl ester + NADPH + H+ <=> Glutaryl-[acp] methyl ester + NADP+ (R10118, EC 1.3.1.10). Catalysed by enoyl-[acyl-carrier protein] reductase I: TK49_09955.
6) Glutaryl-[acp] methyl ester => 3-Ketopimeloyl-[acp] methyl ester. Glutaryl-[acp] methyl ester + Malonyl-[acyl-carrier protein] <=> 3-Ketopimeloyl-[acp] methyl ester + CO2 + Acyl-carrier protein (R10119, EC 2.3.1.179, 2.3.1.41). Catalysed by 3-oxoacyl-[acyl-carrier-protein] synthase I: TK49_05195, TK49_18050, TK49_18070; 3-oxoacyl-[acyl-carrier-protein] synthase II: TK49_09500, TK49_18065.
7) 3-Ketopimeloyl-[acp] methyl ester => 3-Hydroxypimeloyl-[acp] methyl ester. 3-Ketopimeloyl-[acp] methyl ester + NADPH + H+ <=> 3-Hydroxypimeloyl-[acp] methyl ester + NADP+ (R10120, EC 1.1.1.100). Catalysed by 3-oxoacyl-[acyl-carrier protein] reductase: fabG, TK49_14325, TK49_18355.
8) 3-Hydroxypimeloyl-[acp] methyl ester => Enoylpimeloyl-[acp] methyl ester. 3-Hydroxypimeloyl-[acp] methyl ester <=> Enoylpimeloyl-[acp] methyl ester + H2O (R10121, EC 4.2.1.59). Catalysed by 3-hydroxyacyl-[acyl-carrier-protein] dehydratase: fabZ.
9) Enoylpimeloyl-[acp] methyl ester => Pimeloyl-[acyl-carrier protein] methyl ester. Enoylpimeloyl-[acp] methyl ester + NADPH + H+ <=> Pimeloyl-[acyl-carrier protein] methyl ester + NADP+ (R10122, EC 1.3.1.10). Catalysed by enoyl-[acyl-carrier protein] reductase I: TK49_09955.

Name of this pathway: Biosynthesis of cofactors - Ralstonia mannitolilytica
KEGG pathway rmn01240
Class: Pathway map
